GCA_900106755.1 (dienerlab/2026_strain_course): purine nucleobases degradation II (anaerobic)
Organism: an organism or community that the file does not name
11 reactions and 7 genes.

1. acetyl-CoA:phosphate acetyltransferase, EC 2.3.1.8
   Phosphate + Acetyl-CoA ⇌ CoA + Acetylphosphate  (cytosol)
   Genes: FNNN01000009_1_45
   KEGG R00230; MetaNetX MNXR103319

2. ATP:acetate phosphotransferase, EC 2.7.2.1
   ATP + Acetate ⇌ ADP + Acetylphosphate  (cytosol)
   Genes: FNNN01000009_1_44 or FNNN01000012_1_77
   KEGG R00315; MetaNetX MNXR95269

3. 5,10-methylenetetrahydrofolate:NADP+ oxidoreductase, EC 1.5.1.5
   NADP + 5-10-Methylenetetrahydrofolate ⇌ NADPH + 5-10-Methenyltetrahydrofolate  (cytosol)
   Genes: FNNN01000015_1_2
   KEGG R01220; MetaNetX MNXR101749

4. 5,10-Methenyltetrahydrofolate 5-hydrolase(decyclizing), EC 3.5.4.9
   H2O + 5-10-Methenyltetrahydrofolate ⇌ H+ + 10-Formyltetrahydrofolate  (cytosol)
   Genes: FNNN01000015_1_2
   KEGG R01655; MetaNetX MNXR101748

5. 10-Formyltetrahydrofolate amidohydrolase, EC 3.5.1.10
   H2O + 10-Formyltetrahydrofolate → H+ + Formate + Tetrahydrofolate  (cytosol)
   Genes: FNNN01000013_1_118
   KEGG R00944; MetaNetX MNXR99669

6. 5,10-Methylenetetrahydrofolate:glycine hydroxymethyltransferase, EC 2.1.2.1
   H2O + Glycine + 5-10-Methylenetetrahydrofolate ⇌ L-Serine + Tetrahydrofolate  (cytosol)
   Genes: FNNN01000012_1_43
   KEGG R00945; MetaNetX MNXR100142

7. 5,10-methylenetetrahydromethanopterin:glycine hydroxymethyltransferase, EC 2.1.2.1
   L-Serine + H4MPT → H2O + Glycine + 5,10-Methylenetetrahydromethanopterin  (cytosol)
   Genes: FNNN01000012_1_43 Closed in the default model.

8. ATP:propanoate phosphotransferase, EC 2.7.2.15, 2.7.2.1
   ATP + Propionate ⇌ ADP + Propionyl phosphate  (cytosol)
   Genes: FNNN01000009_1_44 or FNNN01000012_1_77
   KEGG R01353; MetaNetX MNXR106946

9. 5-Formiminotetrahydrofolate ammonia-lyase (cyclizing), EC 4.3.1.4
   2 H+ + 5-Formiminotetrahydrofolate → NH3 + 5-10-Methenyltetrahydrofolate  (cytosol)
   Genes: FNNN01000020_1_18
   KEGG R02302; MetaNetX MNXR99667

10. pyruvate ferredoxin oxidoreductase, EC 1.2.7.1
   CO2 + H+ + Acetyl-CoA + 2 Reducedferredoxin ⇌ Pyruvate + CoA + 2 Oxidizedferredoxin  (cytosol)

11. 2-iminopropanoate deaminase, EC 3.5.99.10
   H2O + 2-iminiopropanoate → Pyruvate + NH3  (cytosol)

Genes: FNNN01000009_1_45, FNNN01000009_1_44, FNNN01000012_1_77, FNNN01000013_1_118, FNNN01000012_1_43, FNNN01000015_1_2, FNNN01000020_1_18